AGORA 1.03 Fusobacterium gonidiaformans ATCC 25563: genome-scale metabolic model of Fusobacterium gonidiaformans ATCC 25563
AGORA reconstructs the metabolism of human gut microbes semi-automatically (Magnusdottir et al. 2017, PMID 27893703).

The model has 971 reactions, 919 metabolites and 517 genes. Metabolites by compartment: cytosol 815, extracellular space 104.

Subsystems (reactions, genes):
- Glycerophospholipid metabolism: 134, 15
- Exchange/demand reaction: 120, 108
- Transport, extracellular: 112, 71
- Fatty acid synthesis: 102, 9
- Nucleotide interconversion: 51, 17
- Vitamin B12 metabolism: 31, 20
- Folate metabolism: 25, 12
- Glycolysis/gluconeogenesis: 19, 20
- Cell wall biosynthesis: 19, 16
- Peptide metabolism: 18, 4
- Biotin metabolism: 17, 11
- Lipopolysaccharide biosynthesis: 17, 21
- Butanoate metabolism: 16, 4
- Pyruvate metabolism: 16, 19
- Pyrimidine synthesis: 15, 19
- Lysine metabolism: 14, 7
- Terpenoid backbone biosynthesis: 13, 9
- Citric acid cycle: 12, 9
- Aminosugar metabolism: 11, 11
- Purine synthesis: 11, 9
- Purine catabolism: 10, 4
- Vitamin B2 metabolism: 10, 6
- Pentose phosphate pathway: 10, 8
- Fatty acid oxidation: 9, 5
- Phenylalanine metabolism: 9, 8
- NAD metabolism: 9, 6
- Alanine and aspartate metabolism: 8, 10
- Glycine, serine, alanine, and threonine metabolism: 8, 5
- CoA synthesis: 7, 5
- Thiamine metabolism: 7, 9
- Vitamin B6 metabolism: 7, 4
- Pyrimidine catabolism: 7, 5
- Glutamate metabolism: 7, 5
- Valine, leucine, and isoleucine metabolism: 6, 7
- Methionine and cysteine metabolism: 6, 4
- Starch and sucrose metabolism: 6, 3
- Glyoxylate and dicarboxylate metabolism: 6, 2
- Arginine and proline metabolism: 5, 6
- Heme synthesis: 5, 5
- Histidine metabolism: 5, 5
- Glutathione metabolism: 4, 5
- Nucleotide salvage pathway: 4, 3
- Galactose metabolism: 4, 4
- Cholesterol metabolism: 3, 3
- Propanoate metabolism: 3, 3
- Pentose and glucuronate interconversions: 2, 2
- Tryptophan metabolism: 2, 2
- Miscellaneous: 2, 0
- Ubiquinone and other terpenoid-quinone biosynthesis: 2, 1
- Reactions with no subsystem: 2, 8
- Nucleotide sugar metabolism: 2, 2
- Urea cycle: 2, 1
- tRNA Charging: 2, 2
- Sulfur metabolism: 2, 1
- Unassigned: 2, 2
- Others: 2, 2
- Tropane, piperidine and pyridine alkaloid biosynthesis: 1, 0
- Methane metabolism: 1, 0
- Nitrogen metabolism: 1, 0
- Fructose and mannose metabolism: 1, 1
- Tetrahydrobiopterin metabolism: 1, 2
- Naphthalene degradation: 1, 1
- Benzoate degradation: 1, 1
- Oxidative phosphorylation: 1, 1
- Biosynthesis of siderophore group nonribosomal peptides: 1, 1
- ROS detoxification: 1, 2
- Tyrosine metabolism: 1, 1

Biomass reaction biomass525: 0.0078094 acyl carrier protein + 0.092476 Peptidoglycan polymer (n subunits) + 0.50006 L-alanine + 0.0078094 S-Adenosyl-L-methionine + 0.28827 L-argininium(1+) + 0.23468 L-asparagine + 0.23468 L-aspartate(1-) + 40.1701 ATP + 0.0078094 calcium(2+) + 0.0078094 Chloride + 0.0078094 Coenzyme A + 0.0078094 Co2+ + 0.12988 CTP + 0.0078094 Cu2+ + 0.08898 L-cysteine + 0.011747 dATP + 0.011747 dCTP + 0.011747 dGTP + DNA replication + 0.011747 dTTP + 0.0078094 Flavin adenine dinucleotide oxidized + 0.0078094 Fe2+ + 0.0078094 Fe3+ + 0.25601 L-glutamine + 0.25601 L-glutamate(1-) + 0.5958 Glycine + 0.2091 GTP + 34.7965 Water + 0.092623 L-histidine + 0.28255 L-isoleucine + 0.0078094 potassium + 0.43866 L-leucine + 0.33355 L-lysinium(1+) + 0.14934 L-methionine + 0.0078094 magnesium + 0.0078094 Mn2+ + 0.0078094 Nicotinamide adenine dinucleotide + 0.0078094 Nicotinamide adenine dinucleotide phosphate + 0.18056 L-phenylalanine + 0.21543 L-proline + Protein biosynthesis + 0.0078094 Pyridoxal 5-phosphate + 0.0078094 Riboflavin + RNA transcription + 0.2097 L-serine + 0.0078094 sulfate + 0.24665 L-threonine + 0.055157 L-tryptophan + 0.13425 L-tyrosine + 0.092476 Undecaprenyl diphosphate + 0.14027 UTP + 0.4116 L-valine + 0.0078094 Zinc => 0.092476 Peptidoglycan polymer (n-1 subunits) + 40 ADP + 0.0078094 apoprotein + Produced biomass + 40 proton + 39.9922 hydrogenphosphate + 0.6024 Diphosphate